Pathway: Biosynthesis of unsaturated fatty acids - Salmonella enterica subsp. enterica serovar Dublin
KEGG pathway sed01040
Organism: Salmonella enterica subsp. enterica serovar Dublin (Prokaryotes > Bacteria > Enterobacteria > Salmonella)
Derived from the reference map by orthology, which does not show that the pathway is active here.
Class: Metabolism > Lipid metabolism

Reactions:
  Palmitoyl-CoA => Hexadecanoic acid. Palmitoyl-CoA + H2O <=> CoA + Hexadecanoic acid (R01274, EC 3.1.2.2, 3.1.2.20, 3.1.2.-). Catalysed by acyl-CoA thioesterase I: SeD_A0556; acyl-CoA thioesterase II: tesB (SeD_A0508); acyl-CoA thioesterase: SeD_A1592.
